ME_matrix_GlcAer_WT (opencobra/cobratoolbox): Reactions with no subsystem (part 8 of 494)
Organism: an organism or community that the file does not name
61636 reactions.

- b0749_tRNA_6_Se_YggH_mono_cplx -> YggH_mono_inact + S-Adenosyl-L-homocysteine + b0749_tRNA_7_Se + H+. b0749_tRNA_46_MODIF_2_Se, no gene assigned.
- AcpT_tRNA_pos_47_acp3U + amet + b0749_tRNA_7_Se <-> b0749_tRNA_7_Se_AcpT_tRNA_pos_47_acp3U_cplx. b0749_tRNA_47_MODIF_1_Se, no gene assigned.
- b0749_tRNA_7_Se_AcpT_tRNA_pos_47_acp3U_cplx -> 5mta + AcpT_tRNA_pos_47_acp3U_inact + b0749_tRNA_8_Se + H+. b0749_tRNA_47_MODIF_2_Se, no gene assigned.
- TrmA_mono + amet + b0749_tRNA_8_Se <-> b0749_tRNA_8_Se_TrmA_mono_cplx. b0749_tRNA_54_MODIF_1_Se, no gene assigned.
- b0749_tRNA_8_Se_TrmA_mono_cplx -> TrmA_mono_inact + S-Adenosyl-L-homocysteine + b0749_tRNA_9_Se + H+. b0749_tRNA_54_MODIF_2_Se, no gene assigned.
- TruB_mono + b0749_tRNA_9_Se <-> b0749_tRNA_9_Se_TruB_mono_cplx. b0749_tRNA_55_MODIF_1_Se, no gene assigned.
- b0749_tRNA_9_Se_TruB_mono_cplx -> TruB_mono_inact + lysQ_tRNA_Se. b0749_tRNA_55_MODIF_2_Se, no gene assigned.
- lysQ_tRNA_Se -> lysQ_tRNA. TEMP_lysQ_tRNA, no gene assigned.
- b0749_RNA + 2 mg2 <-> b0749_tRNA_Mg2. b0749_tRNA_Mg_BIND, no gene assigned.
- Dus_gen + b0749_tRNA_Mg2 + H+ + NADPH <-> b0749_tRNA_Mg2_Dus_gen_cplx. b0749_tRNA_16_MODIF_1, no gene assigned.
- b0749_tRNA_Mg2_Dus_gen_cplx -> Dus_gen_inact + b0749_tRNA_1 + NADP+. b0749_tRNA_16_MODIF_2, no gene assigned.
- Dus_gen + b0749_tRNA_1 + H+ + NADPH <-> b0749_tRNA_1_Dus_gen_cplx. b0749_tRNA_17_MODIF_1, no gene assigned.
- b0749_tRNA_1_Dus_gen_cplx -> Dus_gen_inact + b0749_tRNA_2 + NADP+. b0749_tRNA_17_MODIF_2, no gene assigned.
- Dus_gen + b0749_tRNA_2 + H+ + NADPH <-> b0749_tRNA_2_Dus_gen_cplx. b0749_tRNA_20_MODIF_1, no gene assigned.
- b0749_tRNA_2_Dus_gen_cplx -> Dus_gen_inact + b0749_tRNA_3 + NADP+. b0749_tRNA_20_MODIF_2, no gene assigned.
- b0883_RNA + 2 mg2 <-> b0883_tRNA_Mg2. b0883_tRNA_Mg_BIND, no gene assigned.
- TrmH_dim + amet + b0883_tRNA_Mg2 <-> b0883_tRNA_Mg2_TrmH_dim_cplx. b0883_tRNA_18_MODIF_1, no gene assigned.
- b0883_tRNA_Mg2_TrmH_dim_cplx -> TrmH_dim_inact + S-Adenosyl-L-homocysteine + b0883_tRNA_1 + H+. b0883_tRNA_18_MODIF_2, no gene assigned.
- Dus_gen + b0883_tRNA_1 + H+ + NADPH <-> b0883_tRNA_1_Dus_gen_cplx. b0883_tRNA_20A_MODIF_1, no gene assigned.
- b0883_tRNA_1_Dus_gen_cplx -> Dus_gen_inact + b0883_tRNA_2 + NADP+. b0883_tRNA_20A_MODIF_2, no gene assigned.
- TruA_dim + b0883_tRNA_2 <-> b0883_tRNA_2_TruA_dim_cplx. b0883_tRNA_40_MODIF_1, no gene assigned.
- b0883_tRNA_2_TruA_dim_cplx -> TruA_dim_inact + b0883_tRNA_3. b0883_tRNA_40_MODIF_2, no gene assigned.
- TrmA_mono + amet + b0883_tRNA_3 <-> b0883_tRNA_3_TrmA_mono_cplx. b0883_tRNA_54_MODIF_1, no gene assigned.
- b0883_tRNA_3_TrmA_mono_cplx -> TrmA_mono_inact + S-Adenosyl-L-homocysteine + b0883_tRNA_4 + H+. b0883_tRNA_54_MODIF_2, no gene assigned.
- TruB_mono + b0883_tRNA_4 <-> b0883_tRNA_4_TruB_mono_cplx. b0883_tRNA_55_MODIF_1, no gene assigned.
- b0883_tRNA_4_TruB_mono_cplx -> TruB_mono_inact + serW_tRNA. b0883_tRNA_55_MODIF_2, no gene assigned.
- serW_tRNA + 0.1 ser1_tRNA_min_slack + 100000 ser1_tRNA_max_slack + 0.1 ser1_tRNA_min_slack + 100000 ser1_tRNA_max_slack -> ser1_tRNA. serW_to_ser1, no gene assigned.
- Ser_RS_2ser_2amp + 2 ser1_tRNA -> Ser_RS_dim_inact + 2 AMP C10H12N5O7P + 2 ser1_tRNA_ser + ser1_tRNA_min_slack + ser1_tRNA_max_slack. ser1_tRNA_CHARGa, no gene assigned.
- Ser_RS_dim_inact -> Ser_RS_dim + Ser_RS_dim_Prot_min_slack + Ser_RS_dim_Prot_max_slack. Ser_RS_dim_RECYCL, no gene assigned.
- 2 SerS_mono <-> Ser_RS_dim. SerS_RS_DIM, no gene assigned.
- Ser_RS_dim + 2 ATP C10H12N5O13P3 + 2 H2O + 2 ser-L -> Ser_RS_2ser_2amp + 2 H+ + 2 Diphosphate. Ser_RS_CHARGa, no gene assigned.
- Ser_RS_2ser_2amp + 2 selC_tRNA -> Ser_RS_dim_inact + 2 AMP C10H12N5O7P + 2 sec_tRNA_ser. sec_tRNA_CHARG1a, no gene assigned.
- SelA_deca + 5 sec_tRNA_ser -> 5_sec_tRNA_ser_SelA_deca_cplx + 5 H2O. sec_tRNA_CHARG2a, no gene assigned.
- 5_sec_tRNA_ser_SelA_deca_cplx + 5 H2O + 5 selnp -> SelA_deca_inact + 5 H+ + 5 Phosphate + 5 sec_tRNA_sec. sec_tRNA_CHARG2b, no gene assigned.
- SelA_deca_inact -> SelA_deca + SelA_deca_Prot_min_slack + SelA_deca_Prot_max_slack. SelA_deca_RECYCL, no gene assigned.
- 10 SelA_mono + 5 Pyridoxal 5'-phosphate <-> SelA_deca. SelA_FORM, no gene assigned.
- SelA_deca + 4 sec_tRNA_ser -> 4_sec_tRNA_ser_SelA_deca_cplx + 4 H2O. sec_tRNA_CHARG3a, no gene assigned.
- 4_sec_tRNA_ser_SelA_deca_cplx + 4 H2O + 4 selnp -> SelA_deca_inact + 4 H+ + 4 Phosphate + 4 sec_tRNA_sec. sec_tRNA_CHARG3b, no gene assigned.
- SelB_mono + GTP C10H12N5O14P3 + sec_tRNA_sec -> SelB.GTP.sec_tRNA. TC_sec, no gene assigned.
- SelA_deca + 3 sec_tRNA_ser -> 3_sec_tRNA_ser_SelA_deca_cplx + 3 H2O. sec_tRNA_CHARG4a, no gene assigned.
- 3_sec_tRNA_ser_SelA_deca_cplx + 3 H2O + 3 selnp -> SelA_deca_inact + 3 H+ + 3 Phosphate + 3 sec_tRNA_sec. sec_tRNA_CHARG4b, no gene assigned.
- SelA_deca + 2 sec_tRNA_ser -> 2_sec_tRNA_ser_SelA_deca_cplx + 2 H2O. sec_tRNA_CHARG5a, no gene assigned.
- 2_sec_tRNA_ser_SelA_deca_cplx + 2 H2O + 2 selnp -> SelA_deca_inact + 2 H+ + 2 Phosphate + 2 sec_tRNA_sec. sec_tRNA_CHARG5b, no gene assigned.
- SelA_deca + sec_tRNA_ser -> 1_sec_tRNA_ser_SelA_deca_cplx + H2O. sec_tRNA_CHARG6a, no gene assigned.
- 1_sec_tRNA_ser_SelA_deca_cplx + H2O + selnp -> SelA_deca_inact + H+ + Phosphate + sec_tRNA_sec. sec_tRNA_CHARG6b, no gene assigned.
- SelA_deca + SelA_deca_Prot_min_slack + 100000 SelA_deca_Prot_max_slack ->. DM_SelA_deca, no gene assigned.
- Ser_RS_2ser_2amp + 2 ser2_tRNA -> Ser_RS_dim_inact + 2 AMP C10H12N5O7P + 2 ser2_tRNA_ser + ser2_tRNA_min_slack + ser2_tRNA_max_slack. ser2_tRNA_CHARGa, no gene assigned.
- serT_tRNA + 0.1 ser2_tRNA_min_slack + 100000 ser2_tRNA_max_slack + 0.1 ser2_tRNA_min_slack + 100000 ser2_tRNA_max_slack -> ser2_tRNA. serT_to_ser2, no gene assigned.
- Ser_RS_ser_amp + ser2_tRNA -> Ser_RS_dim_inact + AMP C10H12N5O7P + ser2_tRNA_ser + ser2_tRNA_min_slack + ser2_tRNA_max_slack. ser2_tRNA_CHARGb, no gene assigned.
- serW_tRNA + 0.1 ser2_tRNA_min_slack + 100000 ser2_tRNA_max_slack + 0.1 ser2_tRNA_min_slack + 100000 ser2_tRNA_max_slack -> ser2_tRNA. serW_to_ser2, no gene assigned.
- serX_tRNA + 0.1 ser2_tRNA_min_slack + 100000 ser2_tRNA_max_slack + 0.1 ser2_tRNA_min_slack + 100000 ser2_tRNA_max_slack -> ser2_tRNA. serX_to_ser2, no gene assigned.
- EF-Tu.GTP + ser2_tRNA_ser -> EF-Tu.GTP.ser2-tRNA. TC_ser2, no gene assigned.
- 8514 EF-G.GTP + 836 EF-Tu.GTP.ala1-tRNA + 242 EF-Tu.GTP.ala2-tRNA + 286 EF-Tu.GTP.arg1-tRNA + 22 EF-Tu.GTP.argX-tRNA + 198 EF-Tu.GTP.asn1-tRNA + 220 EF-Tu.GTP.asp1-tRNA + 66 EF-Tu.GTP.cysT-tRNA + 66 EF-Tu.GTP.gln1-tRNA + 66 EF-Tu.GTP.gln2-tRNA + 198 EF-Tu.GTP.glu1-tRNA + 462 EF-Tu.GTP.gly1-tRNA + 132 EF-Tu.GTP.glyT-tRNA + 198 EF-Tu.GTP.glyU-tRNA + 176 EF-Tu.GTP.hisR-tRNA + 858 EF-Tu.GTP.ile1-tRNA + 22 EF-Tu.GTP.ile2-tRNA + 682 EF-Tu.GTP.leu1-tRNA + 330 EF-Tu.GTP.leu2-tRNA + 220 EF-Tu.GTP.leuU-tRNA + 22 EF-Tu.GTP.leuW-tRNA + 154 EF-Tu.GTP.leuZ-tRNA + 242 EF-Tu.GTP.lys1-tRNA + 220 EF-Tu.GTP.met1-tRNA + 396 EF-Tu.GTP.phe1-tRNA + 176 EF-Tu.GTP.pro1-tRNA + 44 EF-Tu.GTP.pro2-tRNA + 110 EF-Tu.GTP.proM-tRNA + 22 EF-Tu.GTP.ser1-tRNA + 110 EF-Tu.GTP.ser2-tRNA + 110 EF-Tu.GTP.ser3-tRNA + 66 EF-Tu.GTP.serT-tRNA + 220 EF-Tu.GTP.serV-tRNA + 66 EF-Tu.GTP.thr1-tRNA + 132 EF-Tu.GTP.thr2-tRNA + 88 EF-Tu.GTP.thr3-tRNA + 176 EF-Tu.GTP.trpT-tRNA + 176 EF-Tu.GTP.tyr1-tRNA + 352 EF-Tu.GTP.val1-tRNA + 132 EF-Tu.GTP.val2-tRNA + 220 EF-Tu.GTP.val3-tRNA + 42570 mg2 + rib_ini_b0019_22 -> rib_70_elo1_b0019_22_cplx. tl_elo_b0019_22_rib1, no gene assigned.
- 8492 H2O + rib_70_elo1_b0019_22_cplx -> 8492 EF-G.GDP + 8492 EF-Tu.GDP + 836 ala1_tRNA + 242 ala2_tRNA + 286 arg1_tRNA + 22 argX_tRNA + 198 asn1_tRNA + 220 asp1_tRNA + 66 cysT_tRNA + 22 fmet_tRNA + 66 gln1_tRNA + 66 gln2_tRNA + 198 glu1_tRNA + 462 gly1_tRNA + 132 glyT_tRNA + 198 glyU_tRNA + 16984 H+ + 176 hisR_tRNA + 858 ile1_tRNA + 22 ile2_tRNA + 682 leu1_tRNA + 330 leu2_tRNA + 220 leuU_tRNA + 22 leuW_tRNA + 154 leuZ_tRNA + 242 lys1_tRNA + 220 met1_tRNA + 42570 mg2 + 396 phe1_tRNA + 16984 Phosphate + 176 pro1_tRNA + 44 pro2_tRNA + 110 proM_tRNA + rib_70_elo2_b0019_22_cplx + 22 ser1_tRNA + 110 ser2_tRNA + 110 ser3_tRNA + 66 serT_tRNA + 220 serV_tRNA + 66 thr1_tRNA + 132 thr2_tRNA + 88 thr3_tRNA + 176 trpT_tRNA + 176 tyr1_tRNA + 352 val1_tRNA + 132 val2_tRNA + 198 val3_tRNA. tl_elo_b0019_22_rib2, no gene assigned.
- IscS_dim_S-SH + ThiI_mono + ATP C10H12N5O13P3 + b0971_tRNA_8 + mg2 + Reduced thioredoxin <-> b0971_tRNA_8_ThiI_mono_cplx. b0971_tRNA_8_MODIF_1, no gene assigned.
- b0971_tRNA_8_ThiI_mono_cplx + 0.1 serT_tRNA_min_slack + 100000 serT_tRNA_max_slack -> IscS_dim_S-H + ThiI_mono_inact + AMP C10H12N5O7P + H+ + mg2 + Diphosphate + serT_tRNA + Oxidized thioredoxin. b0971_tRNA_8_MODIF_2, no gene assigned.
- b0971_RNA + 2 mg2 <-> b0971_tRNA_Mg2. b0971_tRNA_Mg_BIND, no gene assigned.
- TrmH_dim + amet + b0971_tRNA_Mg2 <-> b0971_tRNA_Mg2_TrmH_dim_cplx. b0971_tRNA_18_MODIF_1, no gene assigned.
- b0971_tRNA_Mg2_TrmH_dim_cplx -> TrmH_dim_inact + S-Adenosyl-L-homocysteine + b0971_tRNA_1 + H+. b0971_tRNA_18_MODIF_2, no gene assigned.
- Dus_gen + b0971_tRNA_1 + H+ + NADPH <-> b0971_tRNA_1_Dus_gen_cplx. b0971_tRNA_20_MODIF_1, no gene assigned.
- b0971_tRNA_1_Dus_gen_cplx -> Dus_gen_inact + b0971_tRNA_2 + NADP+. b0971_tRNA_20_MODIF_2, no gene assigned.
- Dus_gen + b0971_tRNA_2 + H+ + NADPH <-> b0971_tRNA_2_Dus_gen_cplx. b0971_tRNA_20A_MODIF_1, no gene assigned.
- b0971_tRNA_2_Dus_gen_cplx -> Dus_gen_inact + b0971_tRNA_3 + NADP+. b0971_tRNA_20A_MODIF_2, no gene assigned.
- b1032_RNA + 2 mg2 <-> b1032_tRNA_Mg2. b1032_tRNA_Mg_BIND, no gene assigned.
- TrmH_dim + amet + b1032_tRNA_Mg2 <-> b1032_tRNA_Mg2_TrmH_dim_cplx. b1032_tRNA_18_MODIF_1, no gene assigned.
- b1032_tRNA_Mg2_TrmH_dim_cplx -> TrmH_dim_inact + S-Adenosyl-L-homocysteine + b1032_tRNA_1 + H+. b1032_tRNA_18_MODIF_2, no gene assigned.
- Dus_gen + b1032_tRNA_1 + H+ + NADPH <-> b1032_tRNA_1_Dus_gen_cplx. b1032_tRNA_20A_MODIF_1, no gene assigned.
- b1032_tRNA_1_Dus_gen_cplx -> Dus_gen_inact + b1032_tRNA_2 + NADP+. b1032_tRNA_20A_MODIF_2, no gene assigned.
- TruA_dim + b1032_tRNA_2 <-> b1032_tRNA_2_TruA_dim_cplx. b1032_tRNA_40_MODIF_1, no gene assigned.
- b1032_tRNA_2_TruA_dim_cplx -> TruA_dim_inact + b1032_tRNA_3. b1032_tRNA_40_MODIF_2, no gene assigned.
- TrmA_mono + amet + b1032_tRNA_3 <-> b1032_tRNA_3_TrmA_mono_cplx. b1032_tRNA_54_MODIF_1, no gene assigned.
- b1032_tRNA_3_TrmA_mono_cplx -> TrmA_mono_inact + S-Adenosyl-L-homocysteine + b1032_tRNA_4 + H+. b1032_tRNA_54_MODIF_2, no gene assigned.
- TruB_mono + b1032_tRNA_4 <-> b1032_tRNA_4_TruB_mono_cplx. b1032_tRNA_55_MODIF_1, no gene assigned.
- b1032_tRNA_4_TruB_mono_cplx -> TruB_mono_inact + serX_tRNA. b1032_tRNA_55_MODIF_2, no gene assigned.
- serX_tRNA + 0.1 ser1_tRNA_min_slack + 100000 ser1_tRNA_max_slack + 0.1 ser1_tRNA_min_slack + 100000 ser1_tRNA_max_slack -> ser1_tRNA. serX_to_ser1, no gene assigned.
- Ser_RS_ser_amp + ser1_tRNA -> Ser_RS_dim_inact + AMP C10H12N5O7P + ser1_tRNA_ser + ser1_tRNA_min_slack + ser1_tRNA_max_slack. ser1_tRNA_CHARGb, no gene assigned.
- EF-Tu.GTP + ser1_tRNA_ser -> EF-Tu.GTP.ser1-tRNA. TC_ser1, no gene assigned.
- 5616 EF-G.GTP + 360 EF-Tu.GTP.ala1-tRNA + 144 EF-Tu.GTP.ala2-tRNA + 450 EF-Tu.GTP.arg1-tRNA + 18 EF-Tu.GTP.argU-tRNA + 18 EF-Tu.GTP.argW-tRNA + 36 EF-Tu.GTP.argX-tRNA + 144 EF-Tu.GTP.asn1-tRNA + 288 EF-Tu.GTP.asp1-tRNA + 72 EF-Tu.GTP.cysT-tRNA + 180 EF-Tu.GTP.gln1-tRNA + 90 EF-Tu.GTP.gln2-tRNA + 342 EF-Tu.GTP.glu1-tRNA + 378 EF-Tu.GTP.gly1-tRNA + 18 EF-Tu.GTP.glyT-tRNA + 126 EF-Tu.GTP.glyU-tRNA + 144 EF-Tu.GTP.hisR-tRNA + 144 EF-Tu.GTP.ile1-tRNA + 90 EF-Tu.GTP.ile2-tRNA + 342 EF-Tu.GTP.leu1-tRNA + 72 EF-Tu.GTP.leu2-tRNA + 144 EF-Tu.GTP.leuU-tRNA + 18 EF-Tu.GTP.leuW-tRNA + 180 EF-Tu.GTP.leuZ-tRNA + 234 EF-Tu.GTP.lys1-tRNA + 72 EF-Tu.GTP.met1-tRNA + 306 EF-Tu.GTP.phe1-tRNA + 162 EF-Tu.GTP.pro1-tRNA + 18 EF-Tu.GTP.pro2-tRNA + 18 EF-Tu.GTP.proL-tRNA + 36 EF-Tu.GTP.proM-tRNA + 36 EF-Tu.GTP.ser1-tRNA + 18 EF-Tu.GTP.ser3-tRNA + 108 EF-Tu.GTP.serV-tRNA + 108 EF-Tu.GTP.thr1-tRNA + 54 EF-Tu.GTP.thr2-tRNA + 54 EF-Tu.GTP.thr3-tRNA + 36 EF-Tu.GTP.thrU-tRNA + 90 EF-Tu.GTP.tyr1-tRNA + 360 EF-Tu.GTP.val1-tRNA + 18 EF-Tu.GTP.val2-tRNA + 90 EF-Tu.GTP.val3-tRNA + 28080 mg2 + rib_ini_b0025_18 -> rib_70_elo1_b0025_18_cplx. tl_elo_b0025_18_rib1, no gene assigned.
- 5598 H2O + rib_70_elo1_b0025_18_cplx -> 5598 EF-G.GDP + 5598 EF-Tu.GDP + 342 ala1_tRNA + 144 ala2_tRNA + 450 arg1_tRNA + 18 argU_tRNA + 18 argW_tRNA + 36 argX_tRNA + 144 asn1_tRNA + 288 asp1_tRNA + 72 cysT_tRNA + 18 fmet_tRNA + 180 gln1_tRNA + 90 gln2_tRNA + 342 glu1_tRNA + 378 gly1_tRNA + 18 glyT_tRNA + 126 glyU_tRNA + 11196 H+ + 144 hisR_tRNA + 144 ile1_tRNA + 90 ile2_tRNA + 342 leu1_tRNA + 72 leu2_tRNA + 144 leuU_tRNA + 18 leuW_tRNA + 180 leuZ_tRNA + 234 lys1_tRNA + 72 met1_tRNA + 28080 mg2 + 306 phe1_tRNA + 11196 Phosphate + 162 pro1_tRNA + 18 pro2_tRNA + 18 proL_tRNA + 36 proM_tRNA + rib_70_elo2_b0025_18_cplx + 36 ser1_tRNA + 18 ser3_tRNA + 108 serV_tRNA + 108 thr1_tRNA + 54 thr2_tRNA + 54 thr3_tRNA + 36 thrU_tRNA + 90 tyr1_tRNA + 360 val1_tRNA + 18 val2_tRNA + 90 val3_tRNA. tl_elo_b0025_18_rib2, no gene assigned.
- IscS_dim_S-SH + ThiI_mono + ATP C10H12N5O13P3 + b1230_tRNA_6 + mg2 + Reduced thioredoxin <-> b1230_tRNA_6_ThiI_mono_cplx. b1230_tRNA_8_MODIF_1, no gene assigned.
- b1230_tRNA_6_ThiI_mono_cplx -> IscS_dim_S-H + ThiI_mono_inact + AMP C10H12N5O7P + H+ + mg2 + Diphosphate + Oxidized thioredoxin + tyrV_tRNA. b1230_tRNA_8_MODIF_2, no gene assigned.
- b1230_RNA + 2 mg2 <-> b1230_tRNA_Mg2. b1230_tRNA_Mg_BIND, no gene assigned.
- TrmH_dim + amet + b1230_tRNA_Mg2 <-> b1230_tRNA_Mg2_TrmH_dim_cplx. b1230_tRNA_18_MODIF_1, no gene assigned.
- b1230_tRNA_Mg2_TrmH_dim_cplx -> TrmH_dim_inact + S-Adenosyl-L-homocysteine + b1230_tRNA_1 + H+. b1230_tRNA_18_MODIF_2, no gene assigned.
- IscS_dim_S-SH + ThiI_mono + ATP C10H12N5O13P3 + b1231_tRNA_6 + mg2 + Reduced thioredoxin <-> b1231_tRNA_6_ThiI_mono_cplx. b1231_tRNA_8_MODIF_1, no gene assigned.
- b1231_tRNA_6_ThiI_mono_cplx -> IscS_dim_S-H + ThiI_mono_inact + AMP C10H12N5O7P + H+ + mg2 + Diphosphate + Oxidized thioredoxin + tyrT_tRNA. b1231_tRNA_8_MODIF_2, no gene assigned.
- b1231_RNA + 2 mg2 <-> b1231_tRNA_Mg2. b1231_tRNA_Mg_BIND, no gene assigned.
- TrmH_dim + amet + b1231_tRNA_Mg2 <-> b1231_tRNA_Mg2_TrmH_dim_cplx. b1231_tRNA_18_MODIF_1, no gene assigned.
- b1231_tRNA_Mg2_TrmH_dim_cplx -> TrmH_dim_inact + S-Adenosyl-L-homocysteine + b1231_tRNA_1 + H+. b1231_tRNA_18_MODIF_2, no gene assigned.
- IscS_dim_S-SH + ThiI_mono + ATP C10H12N5O13P3 + b1665_tRNA_8 + mg2 + Reduced thioredoxin <-> b1665_tRNA_8_ThiI_mono_cplx. b1665_tRNA_8_MODIF_1, no gene assigned.
- b1665_tRNA_8_ThiI_mono_cplx -> IscS_dim_S-H + ThiI_mono_inact + AMP C10H12N5O7P + H+ + mg2 + Diphosphate + Oxidized thioredoxin + valV_tRNA. b1665_tRNA_8_MODIF_2, no gene assigned.
- b1665_RNA + 2 mg2 <-> b1665_tRNA_Mg2. b1665_tRNA_Mg_BIND, no gene assigned.
- Dus_gen + b1665_tRNA_Mg2 + H+ + NADPH <-> b1665_tRNA_Mg2_Dus_gen_cplx. b1665_tRNA_16_MODIF_1, no gene assigned.
- b1665_tRNA_Mg2_Dus_gen_cplx -> Dus_gen_inact + b1665_tRNA_1 + NADP+. b1665_tRNA_16_MODIF_2, no gene assigned.
- Dus_gen + b1665_tRNA_1 + H+ + NADPH <-> b1665_tRNA_1_Dus_gen_cplx. b1665_tRNA_17_MODIF_1, no gene assigned.
- b1665_tRNA_1_Dus_gen_cplx -> Dus_gen_inact + b1665_tRNA_2 + NADP+. b1665_tRNA_17_MODIF_2, no gene assigned.
- Dus_gen + b1665_tRNA_2 + H+ + NADPH <-> b1665_tRNA_2_Dus_gen_cplx. b1665_tRNA_20_MODIF_1, no gene assigned.
- b1665_tRNA_2_Dus_gen_cplx -> Dus_gen_inact + b1665_tRNA_3 + NADP+. b1665_tRNA_20_MODIF_2, no gene assigned.
- Dus_gen + b1665_tRNA_3 + H+ + NADPH <-> b1665_tRNA_3_Dus_gen_cplx. b1665_tRNA_20A_MODIF_1, no gene assigned.
- b1665_tRNA_3_Dus_gen_cplx -> Dus_gen_inact + b1665_tRNA_4 + NADP+. b1665_tRNA_20A_MODIF_2, no gene assigned.
- YggH_mono + amet + b1665_tRNA_4 <-> b1665_tRNA_4_YggH_mono_cplx. b1665_tRNA_46_MODIF_1, no gene assigned.
- b1665_tRNA_4_YggH_mono_cplx -> YggH_mono_inact + S-Adenosyl-L-homocysteine + b1665_tRNA_5 + H+. b1665_tRNA_46_MODIF_2, no gene assigned.
- AcpT_tRNA_pos_47_acp3U + amet + b1665_tRNA_5 <-> b1665_tRNA_5_AcpT_tRNA_pos_47_acp3U_cplx. b1665_tRNA_47_MODIF_1, no gene assigned.
- b1665_tRNA_5_AcpT_tRNA_pos_47_acp3U_cplx -> 5mta + AcpT_tRNA_pos_47_acp3U_inact + b1665_tRNA_6 + H+. b1665_tRNA_47_MODIF_2, no gene assigned.
- TrmA_mono + amet + b1665_tRNA_6 <-> b1665_tRNA_6_TrmA_mono_cplx. b1665_tRNA_54_MODIF_1, no gene assigned.
- b1665_tRNA_6_TrmA_mono_cplx -> TrmA_mono_inact + S-Adenosyl-L-homocysteine + b1665_tRNA_7 + H+. b1665_tRNA_54_MODIF_2, no gene assigned.
- TruB_mono + b1665_tRNA_7 <-> b1665_tRNA_7_TruB_mono_cplx. b1665_tRNA_55_MODIF_1, no gene assigned.
- b1665_tRNA_7_TruB_mono_cplx -> TruB_mono_inact + b1665_tRNA_8. b1665_tRNA_55_MODIF_2, no gene assigned.
- IscS_dim_S-SH + ThiI_mono + ATP C10H12N5O13P3 + b1666_tRNA_8 + mg2 + Reduced thioredoxin <-> b1666_tRNA_8_ThiI_mono_cplx. b1666_tRNA_8_MODIF_1, no gene assigned.
- b1666_tRNA_8_ThiI_mono_cplx -> IscS_dim_S-H + ThiI_mono_inact + AMP C10H12N5O7P + H+ + mg2 + Diphosphate + Oxidized thioredoxin + valW_tRNA. b1666_tRNA_8_MODIF_2, no gene assigned.
- b1666_RNA + 2 mg2 <-> b1666_tRNA_Mg2. b1666_tRNA_Mg_BIND, no gene assigned.
- Dus_gen + b1666_tRNA_Mg2 + H+ + NADPH <-> b1666_tRNA_Mg2_Dus_gen_cplx. b1666_tRNA_16_MODIF_1, no gene assigned.
- b1666_tRNA_Mg2_Dus_gen_cplx -> Dus_gen_inact + b1666_tRNA_1 + NADP+. b1666_tRNA_16_MODIF_2, no gene assigned.
- Dus_gen + b1666_tRNA_1 + H+ + NADPH <-> b1666_tRNA_1_Dus_gen_cplx. b1666_tRNA_17_MODIF_1, no gene assigned.
- b1666_tRNA_1_Dus_gen_cplx -> Dus_gen_inact + b1666_tRNA_2 + NADP+. b1666_tRNA_17_MODIF_2, no gene assigned.
- Dus_gen + b1666_tRNA_2 + H+ + NADPH <-> b1666_tRNA_2_Dus_gen_cplx. b1666_tRNA_20_MODIF_1, no gene assigned.
- b1666_tRNA_2_Dus_gen_cplx -> Dus_gen_inact + b1666_tRNA_3 + NADP+. b1666_tRNA_20_MODIF_2, no gene assigned.
- Dus_gen + b1666_tRNA_3 + H+ + NADPH <-> b1666_tRNA_3_Dus_gen_cplx. b1666_tRNA_20A_MODIF_1, no gene assigned.
- b1666_tRNA_3_Dus_gen_cplx -> Dus_gen_inact + b1666_tRNA_4 + NADP+. b1666_tRNA_20A_MODIF_2, no gene assigned.
- YggH_mono + amet + b1666_tRNA_4 <-> b1666_tRNA_4_YggH_mono_cplx. b1666_tRNA_46_MODIF_1, no gene assigned.
- b1666_tRNA_4_YggH_mono_cplx -> YggH_mono_inact + S-Adenosyl-L-homocysteine + b1666_tRNA_5 + H+. b1666_tRNA_46_MODIF_2, no gene assigned.
- AcpT_tRNA_pos_47_acp3U + amet + b1666_tRNA_5 <-> b1666_tRNA_5_AcpT_tRNA_pos_47_acp3U_cplx. b1666_tRNA_47_MODIF_1, no gene assigned.
- b1666_tRNA_5_AcpT_tRNA_pos_47_acp3U_cplx -> 5mta + AcpT_tRNA_pos_47_acp3U_inact + b1666_tRNA_6 + H+. b1666_tRNA_47_MODIF_2, no gene assigned.
- TrmA_mono + amet + b1666_tRNA_6 <-> b1666_tRNA_6_TrmA_mono_cplx. b1666_tRNA_54_MODIF_1, no gene assigned.
- b1666_tRNA_6_TrmA_mono_cplx -> TrmA_mono_inact + S-Adenosyl-L-homocysteine + b1666_tRNA_7 + H+. b1666_tRNA_54_MODIF_2, no gene assigned.
- TruB_mono + b1666_tRNA_7 <-> b1666_tRNA_7_TruB_mono_cplx. b1666_tRNA_55_MODIF_1, no gene assigned.
- b1666_tRNA_7_TruB_mono_cplx -> TruB_mono_inact + b1666_tRNA_8. b1666_tRNA_55_MODIF_2, no gene assigned.
- IscS_dim_S-SH + ThiI_mono + ATP C10H12N5O13P3 + b1909_tRNA_8 + mg2 + Reduced thioredoxin <-> b1909_tRNA_8_ThiI_mono_cplx. b1909_tRNA_8_MODIF_1, no gene assigned.
- b1909_tRNA_8_ThiI_mono_cplx + 0.1 leuZ_tRNA_min_slack + 100000 leuZ_tRNA_max_slack -> IscS_dim_S-H + ThiI_mono_inact + AMP C10H12N5O7P + H+ + leuZ_tRNA + mg2 + Diphosphate + Oxidized thioredoxin. b1909_tRNA_8_MODIF_2, no gene assigned.
- b1909_RNA + 2 mg2 <-> b1909_tRNA_Mg2. b1909_tRNA_Mg_BIND, no gene assigned.
- Dus_gen + b1909_tRNA_Mg2 + H+ + NADPH <-> b1909_tRNA_Mg2_Dus_gen_cplx. b1909_tRNA_16_MODIF_1, no gene assigned.
- b1909_tRNA_Mg2_Dus_gen_cplx -> Dus_gen_inact + b1909_tRNA_1 + NADP+. b1909_tRNA_16_MODIF_2, no gene assigned.
- TrmH_dim + amet + b1909_tRNA_1 <-> b1909_tRNA_1_TrmH_dim_cplx. b1909_tRNA_18_MODIF_1, no gene assigned.
- b1909_tRNA_1_TrmH_dim_cplx -> TrmH_dim_inact + S-Adenosyl-L-homocysteine + b1909_tRNA_2 + H+. b1909_tRNA_18_MODIF_2, no gene assigned.
- Dus_gen + b1909_tRNA_2 + H+ + NADPH <-> b1909_tRNA_2_Dus_gen_cplx. b1909_tRNA_20_MODIF_1, no gene assigned.
- b1909_tRNA_2_Dus_gen_cplx -> Dus_gen_inact + b1909_tRNA_3 + NADP+. b1909_tRNA_20_MODIF_2, no gene assigned.
- IscS_dim_S-SH + ThiI_mono + ATP C10H12N5O13P3 + b1910_tRNA_7 + mg2 + Reduced thioredoxin <-> b1910_tRNA_7_ThiI_mono_cplx. b1910_tRNA_8_MODIF_1, no gene assigned.
- b1910_tRNA_7_ThiI_mono_cplx + 0.1 cysT_tRNA_min_slack + 100000 cysT_tRNA_max_slack -> IscS_dim_S-H + ThiI_mono_inact + AMP C10H12N5O7P + cysT_tRNA + H+ + mg2 + Diphosphate + Oxidized thioredoxin. b1910_tRNA_8_MODIF_2, no gene assigned.
- b1910_RNA + 2 mg2 <-> b1910_tRNA_Mg2. b1910_tRNA_Mg_BIND, no gene assigned.
- Dus_gen + b1910_tRNA_Mg2 + H+ + NADPH <-> b1910_tRNA_Mg2_Dus_gen_cplx. b1910_tRNA_20_MODIF_1, no gene assigned.
- b1910_tRNA_Mg2_Dus_gen_cplx -> Dus_gen_inact + b1910_tRNA_1 + NADP+. b1910_tRNA_20_MODIF_2, no gene assigned.
- Dus_gen + b1910_tRNA_1 + H+ + NADPH <-> b1910_tRNA_1_Dus_gen_cplx. b1910_tRNA_21_MODIF_1, no gene assigned.
- b1910_tRNA_1_Dus_gen_cplx -> Dus_gen_inact + b1910_tRNA_2 + NADP+. b1910_tRNA_21_MODIF_2, no gene assigned.
- RluA_mono + b1910_tRNA_2 <-> b1910_tRNA_2_RluA_mono_cplx. b1910_tRNA_32_MODIF_1, no gene assigned.
- b1910_tRNA_2_RluA_mono_cplx -> RluA_mono_inact + b1910_tRNA_3. b1910_tRNA_32_MODIF_2, no gene assigned.
- IscS_dim_S-SH + MiaA_dim + MiaB_mono + 2 amet + b1910_tRNA_3 + dmpp + Flavodoxin (reduced) - obsolete <-> b1910_tRNA_3_MiaA_dim-MiaB_mono_cplx. b1910_tRNA_37_MODIF_1, no gene assigned.
- b1910_tRNA_3_MiaA_dim-MiaB_mono_cplx -> IscS_dim_S-H + MiaA_dim_inact + MiaB_mono_inact + S-Adenosyl-L-homocysteine + b1910_tRNA_4 + dad-5 + Flavodoxin (oxidized) - obsolete + 2 H+ + met-L + Diphosphate. b1910_tRNA_37_MODIF_2, no gene assigned.
- TruA_dim + b1910_tRNA_4 <-> b1910_tRNA_4_TruA_dim_cplx. b1910_tRNA_39_MODIF_1, no gene assigned.
- b1910_tRNA_4_TruA_dim_cplx -> TruA_dim_inact + b1910_tRNA_5. b1910_tRNA_39_MODIF_2, no gene assigned.
- TrmA_mono + amet + b1910_tRNA_5 <-> b1910_tRNA_5_TrmA_mono_cplx. b1910_tRNA_54_MODIF_1, no gene assigned.
- b1910_tRNA_5_TrmA_mono_cplx -> TrmA_mono_inact + S-Adenosyl-L-homocysteine + b1910_tRNA_6 + H+. b1910_tRNA_54_MODIF_2, no gene assigned.
- TruB_mono + b1910_tRNA_6 <-> b1910_tRNA_6_TruB_mono_cplx. b1910_tRNA_55_MODIF_1, no gene assigned.
- b1910_tRNA_6_TruB_mono_cplx -> TruB_mono_inact + b1910_tRNA_7. b1910_tRNA_55_MODIF_2, no gene assigned.
- Flavodoxin (oxidized) - obsolete + H+ + NADPH + FldA_Fpr_cplx -> FldA_Fpr_fldox_cplx. FLDR_FldA_Fpr[p]_A, no gene assigned.
- FldA_Fpr_fldox_cplx -> FldA_Fpr_fldrd_cplx. FLDR_FldA_Fpr[p]_B, no gene assigned.
- FldA_Fpr_fldrd_cplx -> Flavodoxin (reduced) - obsolete + NADP+ + FldA_Fpr_cplx_inact. FLDR_FldA_Fpr[p]_C, no gene assigned.
- FldA_Fpr_cplx_inact -> FldA_Fpr_cplx + DM_FldA_Fpr_cplx_ProtM_min_slack + DM_FldA_Fpr_cplx_ProtM_max_slack. FldA_Fpr[p]_DREC, no gene assigned.
- FldA_Fpr_cplx + DM_FldA_Fpr_cplx_ProtM_min_slack + 100000 DM_FldA_Fpr_cplx_ProtM_max_slack ->. DM_FldA_Fpr_cplx, no gene assigned.
- IscS_dim_S-SH + MiaA_dim + MiaB_mono + 2 amet + b1231_tRNA_2 + dmpp + Flavodoxin (reduced) - obsolete <-> b1231_tRNA_2_MiaA_dim-MiaB_mono_cplx. b1231_tRNA_37_MODIF_1, no gene assigned.
- b1231_tRNA_2_MiaA_dim-MiaB_mono_cplx -> IscS_dim_S-H + MiaA_dim_inact + MiaB_mono_inact + S-Adenosyl-L-homocysteine + b1231_tRNA_3 + dad-5 + Flavodoxin (oxidized) - obsolete + 2 H+ + met-L + Diphosphate. b1231_tRNA_37_MODIF_2, no gene assigned.
- TruA_dim + b1231_tRNA_3 <-> b1231_tRNA_3_TruA_dim_cplx. b1231_tRNA_39_MODIF_1, no gene assigned.
- b1231_tRNA_3_TruA_dim_cplx -> TruA_dim_inact + b1231_tRNA_4. b1231_tRNA_39_MODIF_2, no gene assigned.
- TrmA_mono + amet + b1231_tRNA_4 <-> b1231_tRNA_4_TrmA_mono_cplx. b1231_tRNA_54_MODIF_1, no gene assigned.
- b1231_tRNA_4_TrmA_mono_cplx -> TrmA_mono_inact + S-Adenosyl-L-homocysteine + b1231_tRNA_5 + H+. b1231_tRNA_54_MODIF_2, no gene assigned.
- TruB_mono + b1231_tRNA_5 <-> b1231_tRNA_5_TruB_mono_cplx. b1231_tRNA_55_MODIF_1, no gene assigned.
- b1231_tRNA_5_TruB_mono_cplx -> TruB_mono_inact + b1231_tRNA_6. b1231_tRNA_55_MODIF_2, no gene assigned.
- Flavodoxin (oxidized) - obsolete + H+ + NADPH + FldB_Fpr_cplx -> FldB_Fpr_fldox_cplx. FLDR_FldB_Fpr[p]_A, no gene assigned.
- FldB_Fpr_fldox_cplx -> FldB_Fpr_fldrd_cplx. FLDR_FldB_Fpr[p]_B, no gene assigned.
- FldB_Fpr_fldrd_cplx -> Flavodoxin (reduced) - obsolete + NADP+ + FldB_Fpr_cplx_inact. FLDR_FldB_Fpr[p]_C, no gene assigned.
- FldB_Fpr_cplx_inact -> FldB_Fpr_cplx + DM_FldB_Fpr_cplx_ProtM_min_slack + DM_FldB_Fpr_cplx_ProtM_max_slack. FldB_Fpr[p]_DREC, no gene assigned.
- FldB_Fpr_cplx + DM_FldB_Fpr_cplx_ProtM_min_slack + 100000 DM_FldB_Fpr_cplx_ProtM_max_slack ->. DM_FldB_Fpr_cplx, no gene assigned.
- IscS_dim_S-SH + MiaA_dim + MiaB_mono + 2 amet + b1975_tRNA_2 + dmpp + Flavodoxin (reduced) - obsolete <-> b1975_tRNA_2_MiaA_dim-MiaB_mono_cplx. b1975_tRNA_37_MODIF_1, no gene assigned.
- b1975_tRNA_2_MiaA_dim-MiaB_mono_cplx -> IscS_dim_S-H + MiaA_dim_inact + MiaB_mono_inact + S-Adenosyl-L-homocysteine + b1975_tRNA_3 + dad-5 + Flavodoxin (oxidized) - obsolete + 2 H+ + met-L + Diphosphate. b1975_tRNA_37_MODIF_2, no gene assigned.
- TrmA_mono + amet + b1975_tRNA_3 <-> b1975_tRNA_3_TrmA_mono_cplx. b1975_tRNA_54_MODIF_1, no gene assigned.
- b1975_tRNA_3_TrmA_mono_cplx -> TrmA_mono_inact + S-Adenosyl-L-homocysteine + b1975_tRNA_4 + H+. b1975_tRNA_54_MODIF_2, no gene assigned.
- TruB_mono + b1975_tRNA_4 <-> b1975_tRNA_4_TruB_mono_cplx. b1975_tRNA_55_MODIF_1, no gene assigned.
- b1975_tRNA_4_TruB_mono_cplx -> TruB_mono_inact + serU_tRNA. b1975_tRNA_55_MODIF_2, no gene assigned.
- serU_tRNA + 0.1 ser3_tRNA_min_slack + 100000 ser3_tRNA_max_slack + 0.1 ser3_tRNA_min_slack + 100000 ser3_tRNA_max_slack -> ser3_tRNA. serU_to_ser3, no gene assigned.
- Ser_RS_2ser_2amp + 2 ser3_tRNA -> Ser_RS_dim_inact + 2 AMP C10H12N5O7P + 2 ser3_tRNA_ser + ser3_tRNA_min_slack + ser3_tRNA_max_slack. ser3_tRNA_CHARGa, no gene assigned.
- serT_tRNA + 0.1 ser3_tRNA_min_slack + 100000 ser3_tRNA_max_slack + 0.1 ser3_tRNA_min_slack + 100000 ser3_tRNA_max_slack -> ser3_tRNA. serT_to_ser3, no gene assigned.
- Ser_RS_ser_amp + ser3_tRNA -> Ser_RS_dim_inact + AMP C10H12N5O7P + ser3_tRNA_ser + ser3_tRNA_min_slack + ser3_tRNA_max_slack. ser3_tRNA_CHARGb, no gene assigned.
- EF-Tu.GTP + ser3_tRNA_ser -> EF-Tu.GTP.ser3-tRNA. TC_ser3, no gene assigned.
- 312 EF-G.GTP + 20 EF-Tu.GTP.ala1-tRNA + 8 EF-Tu.GTP.ala2-tRNA + 25 EF-Tu.GTP.arg1-tRNA + EF-Tu.GTP.argU-tRNA + EF-Tu.GTP.argW-tRNA + 2 EF-Tu.GTP.argX-tRNA + 8 EF-Tu.GTP.asn1-tRNA + 16 EF-Tu.GTP.asp1-tRNA + 4 EF-Tu.GTP.cysT-tRNA + 10 EF-Tu.GTP.gln1-tRNA + 5 EF-Tu.GTP.gln2-tRNA + 19 EF-Tu.GTP.glu1-tRNA + 21 EF-Tu.GTP.gly1-tRNA + EF-Tu.GTP.glyT-tRNA + 7 EF-Tu.GTP.glyU-tRNA + 8 EF-Tu.GTP.hisR-tRNA + 8 EF-Tu.GTP.ile1-tRNA + 5 EF-Tu.GTP.ile2-tRNA + 19 EF-Tu.GTP.leu1-tRNA + 4 EF-Tu.GTP.leu2-tRNA + 8 EF-Tu.GTP.leuU-tRNA + EF-Tu.GTP.leuW-tRNA + 10 EF-Tu.GTP.leuZ-tRNA + 13 EF-Tu.GTP.lys1-tRNA + 4 EF-Tu.GTP.met1-tRNA + 17 EF-Tu.GTP.phe1-tRNA + 9 EF-Tu.GTP.pro1-tRNA + EF-Tu.GTP.pro2-tRNA + EF-Tu.GTP.proL-tRNA + 2 EF-Tu.GTP.proM-tRNA + 2 EF-Tu.GTP.ser1-tRNA + EF-Tu.GTP.ser3-tRNA + 6 EF-Tu.GTP.serV-tRNA + 6 EF-Tu.GTP.thr1-tRNA + 3 EF-Tu.GTP.thr2-tRNA + 3 EF-Tu.GTP.thr3-tRNA + 2 EF-Tu.GTP.thrU-tRNA + 5 EF-Tu.GTP.tyr1-tRNA + 20 EF-Tu.GTP.val1-tRNA + EF-Tu.GTP.val2-tRNA + 5 EF-Tu.GTP.val3-tRNA + 1560 mg2 + rib_ini_b0025_1 -> rib_70_elo1_b0025_1_cplx. tl_elo_b0025_1_rib1, no gene assigned.
- 311 H2O + rib_70_elo1_b0025_1_cplx -> 311 EF-G.GDP + 311 EF-Tu.GDP + 19 ala1_tRNA + 8 ala2_tRNA + 25 arg1_tRNA + argU_tRNA + argW_tRNA + 2 argX_tRNA + 8 asn1_tRNA + 16 asp1_tRNA + 4 cysT_tRNA + fmet_tRNA + 10 gln1_tRNA + 5 gln2_tRNA + 19 glu1_tRNA + 21 gly1_tRNA + glyT_tRNA + 7 glyU_tRNA + 622 H+ + 8 hisR_tRNA + 8 ile1_tRNA + 5 ile2_tRNA + 19 leu1_tRNA + 4 leu2_tRNA + 8 leuU_tRNA + leuW_tRNA + 10 leuZ_tRNA + 13 lys1_tRNA + 4 met1_tRNA + 1560 mg2 + 17 phe1_tRNA + 622 Phosphate + 9 pro1_tRNA + pro2_tRNA + proL_tRNA + 2 proM_tRNA + rib_70_elo2_b0025_1_cplx + 2 ser1_tRNA + ser3_tRNA + 6 serV_tRNA + 6 thr1_tRNA + 3 thr2_tRNA + 3 thr3_tRNA + 2 thrU_tRNA + 5 tyr1_tRNA + 20 val1_tRNA + val2_tRNA + 5 val3_tRNA. tl_elo_b0025_1_rib2, no gene assigned.
- b1911_RNA + 2 mg2 <-> b1911_tRNA_Mg2. b1911_tRNA_Mg_BIND, no gene assigned.
- Dus_gen + b1911_tRNA_Mg2 + H+ + NADPH <-> b1911_tRNA_Mg2_Dus_gen_cplx. b1911_tRNA_16_MODIF_1, no gene assigned.
- b1911_tRNA_Mg2_Dus_gen_cplx -> Dus_gen_inact + b1911_tRNA_1 + NADP+. b1911_tRNA_16_MODIF_2, no gene assigned.
- Dus_gen + b1911_tRNA_1 + H+ + NADPH <-> b1911_tRNA_1_Dus_gen_cplx. b1911_tRNA_17_MODIF_1, no gene assigned.
- b1911_tRNA_1_Dus_gen_cplx -> Dus_gen_inact + b1911_tRNA_2 + NADP+. b1911_tRNA_17_MODIF_2, no gene assigned.
- Dus_gen + b1911_tRNA_2 + H+ + NADPH <-> b1911_tRNA_2_Dus_gen_cplx. b1911_tRNA_20_MODIF_1, no gene assigned.
- b1911_tRNA_2_Dus_gen_cplx -> Dus_gen_inact + b1911_tRNA_3 + NADP+. b1911_tRNA_20_MODIF_2, no gene assigned.
- YggH_mono + amet + b1911_tRNA_3 <-> b1911_tRNA_3_YggH_mono_cplx. b1911_tRNA_46_MODIF_1, no gene assigned.
- b1911_tRNA_3_YggH_mono_cplx -> YggH_mono_inact + S-Adenosyl-L-homocysteine + b1911_tRNA_4 + H+. b1911_tRNA_46_MODIF_2, no gene assigned.
- TrmA_mono + amet + b1911_tRNA_4 <-> b1911_tRNA_4_TrmA_mono_cplx. b1911_tRNA_54_MODIF_1, no gene assigned.
- b1911_tRNA_4_TrmA_mono_cplx -> TrmA_mono_inact + S-Adenosyl-L-homocysteine + b1911_tRNA_5 + H+. b1911_tRNA_54_MODIF_2, no gene assigned.
- TruB_mono + b1911_tRNA_5 <-> b1911_tRNA_5_TruB_mono_cplx. b1911_tRNA_55_MODIF_1, no gene assigned.
- b1911_tRNA_5_TruB_mono_cplx -> TruB_mono_inact + glyW_tRNA. b1911_tRNA_55_MODIF_2, no gene assigned.
- glyW_tRNA + 0.1 gly1_tRNA_min_slack + 100000 gly1_tRNA_max_slack + 0.1 gly1_tRNA_min_slack + 100000 gly1_tRNA_max_slack -> gly1_tRNA. glyW_to_gly1, no gene assigned.
- b1975_RNA + 2 mg2 <-> b1975_tRNA_Mg2. b1975_tRNA_Mg_BIND, no gene assigned.
- TrmH_dim + amet + b1975_tRNA_Mg2 <-> b1975_tRNA_Mg2_TrmH_dim_cplx. b1975_tRNA_18_MODIF_1, no gene assigned.
- b1975_tRNA_Mg2_TrmH_dim_cplx -> TrmH_dim_inact + S-Adenosyl-L-homocysteine + b1975_tRNA_1 + H+. b1975_tRNA_18_MODIF_2, no gene assigned.
- Dus_gen + b1975_tRNA_1 + H+ + NADPH <-> b1975_tRNA_1_Dus_gen_cplx. b1975_tRNA_20A_MODIF_1, no gene assigned.
- b1975_tRNA_1_Dus_gen_cplx -> Dus_gen_inact + b1975_tRNA_2 + NADP+. b1975_tRNA_20A_MODIF_2, no gene assigned.
- Up_tRNA_pos_37_t6A + ATP C10H12N5O13P3 + b1977_tRNA_3 + hco3 + mg2 + thr-L <-> b1977_tRNA_3_Up_tRNA_pos_37_t6A_cplx. b1977_tRNA_37_MODIF_1, no gene assigned.
- b1977_tRNA_3_Up_tRNA_pos_37_t6A_cplx -> Up_tRNA_pos_37_t6A_inact + AMP C10H12N5O7P + b1977_tRNA_4 + H+ + H2O + mg2 + Diphosphate. b1977_tRNA_37_MODIF_2, no gene assigned.
- TruA_dim + b1977_tRNA_4 <-> b1977_tRNA_4_TruA_dim_cplx. b1977_tRNA_39_MODIF_1, no gene assigned.
- b1977_tRNA_4_TruA_dim_cplx -> TruA_dim_inact + b1977_tRNA_5. b1977_tRNA_39_MODIF_2, no gene assigned.
- YggH_mono + amet + b1977_tRNA_5 <-> b1977_tRNA_5_YggH_mono_cplx. b1977_tRNA_46_MODIF_1, no gene assigned.
- b1977_tRNA_5_YggH_mono_cplx -> YggH_mono_inact + S-Adenosyl-L-homocysteine + b1977_tRNA_6 + H+. b1977_tRNA_46_MODIF_2, no gene assigned.
- TrmA_mono + amet + b1977_tRNA_6 <-> b1977_tRNA_6_TrmA_mono_cplx. b1977_tRNA_54_MODIF_1, no gene assigned.
- b1977_tRNA_6_TrmA_mono_cplx -> TrmA_mono_inact + S-Adenosyl-L-homocysteine + b1977_tRNA_7 + H+. b1977_tRNA_54_MODIF_2, no gene assigned.
- TruB_mono + b1977_tRNA_7 <-> b1977_tRNA_7_TruB_mono_cplx. b1977_tRNA_55_MODIF_1, no gene assigned.
- b1977_tRNA_7_TruB_mono_cplx -> TruB_mono_inact + b1977_tRNA_8. b1977_tRNA_55_MODIF_2, no gene assigned.
- IscS_dim_S-SH + ThiI_mono + ATP C10H12N5O13P3 + b1977_tRNA_8 + mg2 + Reduced thioredoxin <-> b1977_tRNA_8_ThiI_mono_cplx. b1977_tRNA_8_MODIF_1, no gene assigned.
- b1977_tRNA_8_ThiI_mono_cplx -> IscS_dim_S-H + ThiI_mono_inact + AMP C10H12N5O7P + asnT_tRNA + H+ + mg2 + Diphosphate + Oxidized thioredoxin. b1977_tRNA_8_MODIF_2, no gene assigned.
- asnT_tRNA -> asn1_tRNA. asnT_to_asn1, no gene assigned.
- b1977_RNA + 2 mg2 <-> b1977_tRNA_Mg2. b1977_tRNA_Mg_BIND, no gene assigned.
- Dus_gen + b1977_tRNA_Mg2 + H+ + NADPH <-> b1977_tRNA_Mg2_Dus_gen_cplx. b1977_tRNA_16_MODIF_1, no gene assigned.
- b1977_tRNA_Mg2_Dus_gen_cplx -> Dus_gen_inact + b1977_tRNA_1 + NADP+. b1977_tRNA_16_MODIF_2, no gene assigned.
- Dus_gen + b1977_tRNA_1 + H+ + NADPH <-> b1977_tRNA_1_Dus_gen_cplx. b1977_tRNA_20_MODIF_1, no gene assigned.
- b1977_tRNA_1_Dus_gen_cplx -> Dus_gen_inact + b1977_tRNA_2 + NADP+. b1977_tRNA_20_MODIF_2, no gene assigned.
- EoR_tRNA_pos34_Q + QueA_mono + Tgt_hexa + Adenosylcobalamin + amet + b1977_tRNA_2 + H+ + NADH + pre_Q1 <-> b1977_tRNA_2_Tgt_hexa-QueA_mono-EoR_tRNA_pos34_Q_cplx. b1977_tRNA_34_MODIF_1, no gene assigned.
- b1977_tRNA_2_Tgt_hexa-QueA_mono-EoR_tRNA_pos34_Q_cplx -> EoR_tRNA_pos34_Q_inact + QueA_mono_inact + Tgt_hexa_inact + ade + Adenosylcobalamin + b1977_tRNA_3 + gua + 2 H+ + H2O + met-L + NAD+. b1977_tRNA_34_MODIF_2, no gene assigned.
- EoR_tRNA_pos34_Q + QueA_mono + Tgt_hexa + Adenosylcobalamin + amet + b1984_tRNA_2 + H+ + NADH + pre_Q1 <-> b1984_tRNA_2_Tgt_hexa-QueA_mono-EoR_tRNA_pos34_Q_cplx. b1984_tRNA_34_MODIF_1, no gene assigned.
- b1984_tRNA_2_Tgt_hexa-QueA_mono-EoR_tRNA_pos34_Q_cplx -> EoR_tRNA_pos34_Q_inact + QueA_mono_inact + Tgt_hexa_inact + ade + Adenosylcobalamin + b1984_tRNA_3 + gua + 2 H+ + H2O + met-L + NAD+. b1984_tRNA_34_MODIF_2, no gene assigned.
- EoR_tRNA_pos34_Q + QueA_mono + Tgt_hexa + Adenosylcobalamin + amet + b1986_tRNA_2 + H+ + NADH + pre_Q1 <-> b1986_tRNA_2_Tgt_hexa-QueA_mono-EoR_tRNA_pos34_Q_cplx. b1986_tRNA_34_MODIF_1, no gene assigned.
- b1986_tRNA_2_Tgt_hexa-QueA_mono-EoR_tRNA_pos34_Q_cplx -> EoR_tRNA_pos34_Q_inact + QueA_mono_inact + Tgt_hexa_inact + ade + Adenosylcobalamin + b1986_tRNA_3 + gua + 2 H+ + H2O + met-L + NAD+. b1986_tRNA_34_MODIF_2, no gene assigned.
- EoR_tRNA_pos34_Q + QueA_mono + Tgt_hexa + Adenosylcobalamin + amet + b1989_tRNA_2 + H+ + NADH + pre_Q1 <-> b1989_tRNA_2_Tgt_hexa-QueA_mono-EoR_tRNA_pos34_Q_cplx. b1989_tRNA_34_MODIF_1, no gene assigned.
- b1989_tRNA_2_Tgt_hexa-QueA_mono-EoR_tRNA_pos34_Q_cplx -> EoR_tRNA_pos34_Q_inact + QueA_mono_inact + Tgt_hexa_inact + ade + Adenosylcobalamin + b1989_tRNA_3 + gua + 2 H+ + H2O + met-L + NAD+. b1989_tRNA_34_MODIF_2, no gene assigned.
- EoR_tRNA_pos34_Q + QueA_mono + Tgt_hexa + Adenosylcobalamin + amet + b3760_tRNA_3 + H+ + NADH + pre_Q1 <-> b3760_tRNA_3_Tgt_hexa-QueA_mono-EoR_tRNA_pos34_Q_cplx. b3760_tRNA_34_MODIF_1, no gene assigned.
- b3760_tRNA_3_Tgt_hexa-QueA_mono-EoR_tRNA_pos34_Q_cplx -> EoR_tRNA_pos34_Q_inact + QueA_mono_inact + Tgt_hexa_inact + ade + Adenosylcobalamin + b3760_tRNA_4 + gua + 2 H+ + H2O + met-L + NAD+. b3760_tRNA_34_MODIF_2, no gene assigned.
- EoR_tRNA_pos34_Q + QueA_mono + Tgt_hexa + Adenosylcobalamin + amet + b3797_tRNA_3 + H+ + NADH + pre_Q1 <-> b3797_tRNA_3_Tgt_hexa-QueA_mono-EoR_tRNA_pos34_Q_cplx. b3797_tRNA_34_MODIF_1, no gene assigned.
- b3797_tRNA_3_Tgt_hexa-QueA_mono-EoR_tRNA_pos34_Q_cplx -> EoR_tRNA_pos34_Q_inact + QueA_mono_inact + Tgt_hexa_inact + ade + Adenosylcobalamin + b3797_tRNA_4 + gua + 2 H+ + H2O + met-L + NAD+. b3797_tRNA_34_MODIF_2, no gene assigned.
- EoR_tRNA_pos34_Q + QueA_mono + Tgt_hexa + Adenosylcobalamin + amet + b3977_tRNA_1 + H+ + NADH + pre_Q1 <-> b3977_tRNA_1_Tgt_hexa-QueA_mono-EoR_tRNA_pos34_Q_cplx. b3977_tRNA_34_MODIF_1, no gene assigned.
- b3977_tRNA_1_Tgt_hexa-QueA_mono-EoR_tRNA_pos34_Q_cplx -> EoR_tRNA_pos34_Q_inact + QueA_mono_inact + Tgt_hexa_inact + ade + Adenosylcobalamin + b3977_tRNA_2 + gua + 2 H+ + H2O + met-L + NAD+. b3977_tRNA_34_MODIF_2, no gene assigned.
- BtuR_mono + Adenosylcobalamin + pppi -> BtuR_pppi_cplx_R. CBLAT_BtuR_E, no gene assigned.
- BtuR_pppi_cplx_R -> BtuR_cbl1_cplx_R. CBLAT_BtuR_F, no gene assigned.
- BtuR_cbl1_cplx_R -> ATP C10H12N5O13P3 + H+ + cbl1 + BtuR_mono_inact. CBLAT_BtuR_G, no gene assigned.
- BtuR_mono_inact -> BtuR_mono + DM_BtuR_mono_ProtM_min_slack + DM_BtuR_mono_ProtM_max_slack. BtuR_DREC, no gene assigned.
- BtuR_mono + ATP C10H12N5O13P3 + H+ + cbi -> BtuR_cbi_cplx. CBIAT_BtuR_A, no gene assigned.
- BtuR_cbi_cplx -> BtuR_adocbi_cplx. CBIAT_BtuR_B, no gene assigned.
- BtuR_adocbi_cplx -> Adenosyl cobinamide + pppi + BtuR_mono_inact. CBIAT_BtuR_C, no gene assigned.
- CobU_mono + ATP C10H12N5O13P3 + Adenosyl cobinamide -> CobU_adocbi_cplx. ADOCBIK_CobU_A, no gene assigned.
- CobU_adocbi_cplx -> CobU_adocbip_cplx_2. ADOCBIK_CobU_B, no gene assigned.
- CobU_adocbip_cplx_2 -> ADP C10H12N5O10P2 + H+ + Adenosyl cobinamide phosphate + CobU_mono_inact. ADOCBIK_CobU_C, no gene assigned.
- CobU_mono_inact -> CobU_mono + DM_CobU_mono_ProtM_min_slack + DM_CobU_mono_ProtM_max_slack. CobU_DREC, no gene assigned.
- CobU_mono + GTP C10H12N5O14P3 + H+ + Adenosyl cobinamide phosphate -> CobU_adocbip_cplx. ACBIPGT_CobU_A, no gene assigned.
- CobU_adocbip_cplx -> CobU_agdpcbi_cplx. ACBIPGT_CobU_B, no gene assigned.
- CobU_agdpcbi_cplx -> Diphosphate + Adenosine-GDP-cobinamide + CobU_mono_inact. ACBIPGT_CobU_C, no gene assigned.
- CobU_mono + DM_CobU_mono_ProtM_min_slack + 100000 DM_CobU_mono_ProtM_max_slack ->. DM_CobU_mono, no gene assigned.
- BtuR_mono + Adenosyl cobinamide + pppi -> BtuR_adocbi_cplx_R. CBIAT_BtuR_E, no gene assigned.
- BtuR_adocbi_cplx_R -> BtuR_cbi_cplx_R. CBIAT_BtuR_F, no gene assigned.
- BtuR_cbi_cplx_R -> ATP C10H12N5O13P3 + H+ + cbi + BtuR_mono_inact. CBIAT_BtuR_G, no gene assigned.
- SurE_mono + H2O + pppi -> SurE_pppi_cplx. PPA2_SurE_A, no gene assigned.
- SurE_pppi_cplx -> SurE_ppi_cplx_2. PPA2_SurE_B, no gene assigned.
- SurE_ppi_cplx_2 -> H+ + Phosphate + Diphosphate + SurE_mono_inact. PPA2_SurE_C, no gene assigned.
- Ppx_mono + H2O + pppi -> Ppx_pppi_cplx. PPA2_Ppx_A, no gene assigned.
- Ppx_pppi_cplx -> Ppx_ppi_cplx_2. PPA2_Ppx_B, no gene assigned.
- Ppx_ppi_cplx_2 -> H+ + Phosphate + Diphosphate + Ppx_mono_inact. PPA2_Ppx_C, no gene assigned.
- Ppx_mono_inact -> Ppx_mono + DM_Ppx_mono_ProtM_min_slack + DM_Ppx_mono_ProtM_max_slack. Ppx_DREC, no gene assigned.